NT5022 (franciscozorrilla/melanie_screen_GEMs): Carbohydrates and related molecules
Organism: an organism or community that the file does not name
6 reactions and 4 genes.
The model file names no subsystems; reactions are grouped by the subsystem or pathway that their identifiers have in BiGG, VMH, KEGG or MetaCyc, so a group may be only a fragment of its pathway.

1. Alpha amylase, EC 3.2.1.1
   Starch -> Dextrin  (extracellular space)
   Genes: NZ_CP028341_1_802

2. Aldehyde dehydrogenase  aminoacetaldehyde  NAD
   H2O + NAD+ + Aminoacetaldehyde -> Glycine + H+ + NADH  (cytosol)

3. Arabinose reductase, EC 1.1.1.2, 1.1.1.21
   L-Arabinose + H+ + NADPH <-> NADP+ + L Arabinitol  (cytosol)
   Genes: NZ_CP028341_1_1372

4. Gluconokinase, EC 2.7.1.12
   ATP + D Gluconate -> 6-Phospho-D-gluconate + ADP + H+  (cytosol)

5. Alpha N arabinofuranosidase
   3 H2O + Alpha L Arabinan -> 3 L-Arabinose  (extracellular space)
   Genes: NZ_CP028341_1_1682

6. Maltodextrin glucosidase  dextrin
   2 H2O + Dextrin -> 2 D-Glucose  (cytosol)
   Genes: NZ_CP028341_1_1731

Genes: NZ_CP028341_1_802, NZ_CP028341_1_1372, NZ_CP028341_1_1682, NZ_CP028341_1_1731